ecModel (SysBioChalmers/EnzymeConstrained_humanModels): Beta oxidation of even-chain fatty acids (peroxisomal)
Organism: Homo sapiens
179 reactions and 9 genes.

1. HMR 3053 (HMR_3053)
   12,15,18,21-tetracosatetraenoyl-CoA + 11 CoA + 11 H2O + 11 NAD+ + 7 O2 => 12 acetyl-CoA + 11 H+ + 7 H2O2 + 11 NADH  (peroxisome)

2. HMR 3055 (HMR_3055)
   (9Z,12Z,15Z,18Z)-tetracosatetraenoyl-CoA + 11 CoA + 11 H2O + 11 NAD+ + 11 O2 => 12 acetyl-CoA + 3 H+ + 11 H2O2 + 11 NADH  (peroxisome)

3. (arm) (arm_HMR_3057)
   hexacosanoyl-CoA + O2 => pmet_HMR_3057  (peroxisome)
   Genes: ACOX3 or ACOX1

4. (No1) (HMR_3057No1)
   12.8601 prot_O15254 [extracellular] + pmet_HMR_3057 [peroxisome] => (2E)-hexacosenoyl-CoA [peroxisome] + H2O2 [peroxisome]
   Genes: ACOX3

5. (arm) (arm_HMR_3058)
   (2E)-hexacosenoyl-CoA + H2O => pmet_HMR_3058  (peroxisome)
   Genes: HADHA or EHHADH or ECI1 or ECI2

6. (No1) (HMR_3058No1)
   2.3837e-06 prot_P40939 [extracellular] + pmet_HMR_3058 [peroxisome] => 3-hydroxyhexacosanoyl-CoA [peroxisome]
   Genes: HADHA

7. (arm) (arm_HMR_3059)
   3-hydroxyhexacosanoyl-CoA + NAD+ => pmet_HMR_3059  (peroxisome)
   Genes: ACAA1 or EHHADH or HSD17B4

8. (No1) (HMR_3059No1)
   1.8769e-05 prot_P09110 [extracellular] + pmet_HMR_3059 [peroxisome] => 3-oxohexacosanoyl-CoA [peroxisome] + H+ [peroxisome] + NADH [peroxisome]
   Genes: ACAA1

9. (arm) (arm_HMR_3060)
   3-oxohexacosanoyl-CoA + CoA => pmet_HMR_3060  (peroxisome)
   Genes: ACAA1 or MYO5B

10. (No1) (HMR_3060No1)
   1.8769e-05 prot_P09110 [extracellular] + pmet_HMR_3060 [peroxisome] => acetyl-CoA [peroxisome] + tetracosanoyl-CoA [peroxisome]
   Genes: ACAA1

11. (arm) (arm_HMR_3062)
   O2 + tetracosanoyl-CoA => pmet_HMR_3062  (peroxisome)
   Genes: ACOX3 or ACOX1

12. (No1) (HMR_3062No1)
   12.8601 prot_O15254 [extracellular] + pmet_HMR_3062 [peroxisome] => (2E)-tetracosenoyl-CoA [peroxisome] + H2O2 [peroxisome]
   Genes: ACOX3

13. (arm) (arm_HMR_3063)
   (2E)-tetracosenoyl-CoA + H2O => pmet_HMR_3063  (peroxisome)
   Genes: HADHA or EHHADH or ECI1 or ECI2

14. (No1) (HMR_3063No1)
   2.3837e-06 prot_P40939 [extracellular] + pmet_HMR_3063 [peroxisome] => 3-hydroxytetracosanoyl-CoA [peroxisome]
   Genes: HADHA

15. (arm) (arm_HMR_3064)
   3-hydroxytetracosanoyl-CoA + NAD+ => pmet_HMR_3064  (peroxisome)
   Genes: ACAA1 or EHHADH or HSD17B4

16. (No1) (HMR_3064No1)
   1.8769e-05 prot_P09110 [extracellular] + pmet_HMR_3064 [peroxisome] => 3-oxotetracosanoyl-CoA [peroxisome] + H+ [peroxisome] + NADH [peroxisome]
   Genes: ACAA1

17. (arm) (arm_HMR_3065)
   3-oxotetracosanoyl-CoA + CoA => pmet_HMR_3065  (peroxisome)
   Genes: ACAA1 or MYO5B

18. (No1) (HMR_3065No1)
   1.8769e-05 prot_P09110 [extracellular] + pmet_HMR_3065 [peroxisome] => acetyl-CoA [peroxisome] + docosanoyl-CoA [peroxisome]
   Genes: ACAA1

19. (arm) (arm_HMR_3066)
   docosanoyl-CoA + O2 => pmet_HMR_3066  (peroxisome)
   Genes: ACOX3 or ACOX1

20. (No1) (HMR_3066No1)
   12.8601 prot_O15254 [extracellular] + pmet_HMR_3066 [peroxisome] => (2E)-docosenoyl-CoA [peroxisome] + H2O2 [peroxisome]
   Genes: ACOX3

21. (arm) (arm_HMR_3067)
   (2E)-docosenoyl-CoA + H2O => pmet_HMR_3067  (peroxisome)
   Genes: HADHA or EHHADH or ECI1 or ECI2

22. (No1) (HMR_3067No1)
   2.3837e-06 prot_P40939 [extracellular] + pmet_HMR_3067 [peroxisome] => 3-hydroxydocosanoyl-CoA [peroxisome]
   Genes: HADHA

23. (arm) (arm_HMR_3068)
   3-hydroxydocosanoyl-CoA + NAD+ => pmet_HMR_3068  (peroxisome)
   Genes: ACAA1 or EHHADH or HSD17B4

24. (No1) (HMR_3068No1)
   1.8769e-05 prot_P09110 [extracellular] + pmet_HMR_3068 [peroxisome] => 3-oxodocosanoyl-CoA [peroxisome] + H+ [peroxisome] + NADH [peroxisome]
   Genes: ACAA1

25. (arm) (arm_HMR_3069)
   3-oxodocosanoyl-CoA + CoA => pmet_HMR_3069  (peroxisome)
   Genes: ACAA1 or MYO5B

26. (No1) (HMR_3069No1)
   1.8769e-05 prot_P09110 [extracellular] + pmet_HMR_3069 [peroxisome] => acetyl-CoA [peroxisome] + eicosanoyl-CoA [peroxisome]
   Genes: ACAA1

27. (arm) (arm_HMR_3070)
   eicosanoyl-CoA + O2 => pmet_HMR_3070  (peroxisome)
   Genes: ACOX3 or ACOX1

28. (No1) (HMR_3070No1)
   12.8601 prot_O15254 [extracellular] + pmet_HMR_3070 [peroxisome] => (2E)-eicosenoyl-CoA [peroxisome] + H2O2 [peroxisome]
   Genes: ACOX3

29. (arm) (arm_HMR_3071)
   (2E)-eicosenoyl-CoA + H2O => pmet_HMR_3071  (peroxisome)
   Genes: HADHA or EHHADH or ECI1 or ECI2

30. (No1) (HMR_3071No1)
   2.3837e-06 prot_P40939 [extracellular] + pmet_HMR_3071 [peroxisome] => 3-hydroxyeicosanoyl-CoA [peroxisome]
   Genes: HADHA

31. (arm) (arm_HMR_3072)
   3-hydroxyeicosanoyl-CoA + NAD+ => pmet_HMR_3072  (peroxisome)
   Genes: ACAA1 or EHHADH or HSD17B4

32. (No1) (HMR_3072No1)
   1.8769e-05 prot_P09110 [extracellular] + pmet_HMR_3072 [peroxisome] => 3-oxoeicosanoyl-CoA [peroxisome] + H+ [peroxisome] + NADH [peroxisome]
   Genes: ACAA1

33. (arm) (arm_HMR_3073)
   3-oxoeicosanoyl-CoA + CoA => pmet_HMR_3073  (peroxisome)
   Genes: ACAA1 or MYO5B

34. (No1) (HMR_3073No1)
   1.8769e-05 prot_P09110 [extracellular] + pmet_HMR_3073 [peroxisome] => acetyl-CoA [peroxisome] + stearoyl-CoA [peroxisome]
   Genes: ACAA1

35. (arm) (arm_HMR_3074)
   O2 + stearoyl-CoA => pmet_HMR_3074  (peroxisome)
   Genes: ACOX3 or ACOX1

36. (No1) (HMR_3074No1)
   12.8601 prot_O15254 [extracellular] + pmet_HMR_3074 [peroxisome] => (2E)-octadecenoyl-CoA [peroxisome] + H2O2 [peroxisome]
   Genes: ACOX3

37. (arm) (arm_HMR_3075)
   (2E)-octadecenoyl-CoA + H2O => pmet_HMR_3075  (peroxisome)
   Genes: HADHA or EHHADH or ECI1 or ECI2

38. (No1) (HMR_3075No1)
   2.3837e-06 prot_P40939 [extracellular] + pmet_HMR_3075 [peroxisome] => 3-hydroxyoctadecanoyl-CoA [peroxisome]
   Genes: HADHA

39. (arm) (arm_HMR_3076)
   3-hydroxyoctadecanoyl-CoA + NAD+ => pmet_HMR_3076  (peroxisome)
   Genes: ACAA1 or EHHADH or HSD17B4

40. (No1) (HMR_3076No1)
   1.8769e-05 prot_P09110 [extracellular] + pmet_HMR_3076 [peroxisome] => 3-oxooctadecanoyl-CoA [peroxisome] + H+ [peroxisome] + NADH [peroxisome]
   Genes: ACAA1

41. (arm) (arm_HMR_3077)
   3-oxooctadecanoyl-CoA + CoA => pmet_HMR_3077  (peroxisome)
   Genes: ACAA1 or MYO5B

42. (No1) (HMR_3077No1)
   1.8769e-05 prot_P09110 [extracellular] + pmet_HMR_3077 [peroxisome] => acetyl-CoA [peroxisome] + palmitoyl-CoA [peroxisome]
   Genes: ACAA1

43. (arm) (arm_HMR_3078)
   O2 + palmitoyl-CoA => pmet_HMR_3078  (peroxisome)
   Genes: ACOX3 or ACOX1

44. (No1) (HMR_3078No1)
   3.5613e-06 prot_O15254 [extracellular] + pmet_HMR_3078 [peroxisome] => (2E)-hexadecenoyl-CoA [peroxisome] + H2O2 [peroxisome]
   Genes: ACOX3

45. (arm) (arm_HMR_3079)
   (2E)-hexadecenoyl-CoA + H2O => pmet_HMR_3079  (peroxisome)
   Genes: HADHA or EHHADH or ECI1 or ECI2

46. (No1) (HMR_3079No1)
   2.3837e-06 prot_P40939 [extracellular] + pmet_HMR_3079 [peroxisome] => (S)-3-hydroxyhexadecanoyl-CoA [peroxisome]
   Genes: HADHA

47. (arm) (arm_HMR_3080)
   (S)-3-hydroxyhexadecanoyl-CoA + NAD+ => pmet_HMR_3080  (peroxisome)
   Genes: ACAA1 or EHHADH or HSD17B4

48. (No1) (HMR_3080No1)
   1.8769e-05 prot_P09110 [extracellular] + pmet_HMR_3080 [peroxisome] => 3-oxopalmitoyl-CoA [peroxisome] + H+ [peroxisome] + NADH [peroxisome]
   Genes: ACAA1

49. (arm) (arm_HMR_3081)
   3-oxopalmitoyl-CoA + CoA => pmet_HMR_3081  (peroxisome)
   Genes: ACAA1 or MYO5B

50. (No1) (HMR_3081No1)
   1.8769e-05 prot_P09110 [extracellular] + pmet_HMR_3081 [peroxisome] => acetyl-CoA [peroxisome] + myristoyl-CoA [peroxisome]
   Genes: ACAA1

51. (arm) (arm_HMR_3082)
   myristoyl-CoA + O2 => pmet_HMR_3082  (peroxisome)
   Genes: ACOX3 or ACOX1

52. (No1) (HMR_3082No1)
   12.8601 prot_O15254 [extracellular] + pmet_HMR_3082 [peroxisome] => (2E)-tetradecenoyl-CoA [peroxisome] + H2O2 [peroxisome]
   Genes: ACOX3

53. (arm) (arm_HMR_3083)
   (2E)-tetradecenoyl-CoA + H2O => pmet_HMR_3083  (peroxisome)
   Genes: HADHA or EHHADH or ECI1 or ECI2

54. (No1) (HMR_3083No1)
   2.3837e-06 prot_P40939 [extracellular] + pmet_HMR_3083 [peroxisome] => (S)-3-hydroxytetradecanoyl-CoA [peroxisome]
   Genes: HADHA

55. (arm) (arm_HMR_3084)
   (S)-3-hydroxytetradecanoyl-CoA + NAD+ => pmet_HMR_3084  (peroxisome)
   Genes: ACAA1 or EHHADH or HSD17B4

56. (No1) (HMR_3084No1)
   1.8769e-05 prot_P09110 [extracellular] + pmet_HMR_3084 [peroxisome] => 3-oxotetradecanoyl-CoA [peroxisome] + H+ [peroxisome] + NADH [peroxisome]
   Genes: ACAA1

57. (arm) (arm_HMR_3085)
   3-oxotetradecanoyl-CoA + CoA => pmet_HMR_3085  (peroxisome)
   Genes: ACAA1 or MYO5B

58. (No1) (HMR_3085No1)
   1.8769e-05 prot_P09110 [extracellular] + pmet_HMR_3085 [peroxisome] => acetyl-CoA [peroxisome] + lauroyl-CoA [peroxisome]
   Genes: ACAA1

59. (arm) (arm_HMR_3086)
   lauroyl-CoA + O2 => pmet_HMR_3086  (peroxisome)
   Genes: ACOX3 or ACOX1

60. (No1) (HMR_3086No1)
   12.8601 prot_O15254 [extracellular] + pmet_HMR_3086 [peroxisome] => (2E)-dodecenoyl-CoA [peroxisome] + H2O2 [peroxisome]
   Genes: ACOX3

61. (arm) (arm_HMR_3087)
   (2E)-dodecenoyl-CoA + H2O => pmet_HMR_3087  (peroxisome)
   Genes: HADHA or EHHADH or ECI1 or ECI2

62. (No1) (HMR_3087No1)
   2.3837e-06 prot_P40939 [extracellular] + pmet_HMR_3087 [peroxisome] => (S)-3-hydroxydodecanoyl-CoA [peroxisome]
   Genes: HADHA

63. (arm) (arm_HMR_3088)
   (S)-3-hydroxydodecanoyl-CoA + NAD+ => pmet_HMR_3088  (peroxisome)
   Genes: ACAA1 or EHHADH or HSD17B4

64. (No1) (HMR_3088No1)
   1.8769e-05 prot_P09110 [extracellular] + pmet_HMR_3088 [peroxisome] => 3-oxododecanoyl-CoA [peroxisome] + H+ [peroxisome] + NADH [peroxisome]
   Genes: ACAA1

65. (arm) (arm_HMR_3089)
   3-oxododecanoyl-CoA + CoA => pmet_HMR_3089  (peroxisome)
   Genes: ACAA1 or MYO5B

66. (No1) (HMR_3089No1)
   1.8769e-05 prot_P09110 [extracellular] + pmet_HMR_3089 [peroxisome] => acetyl-CoA [peroxisome] + decanoyl-CoA [peroxisome]
   Genes: ACAA1

67. (arm) (arm_HMR_3090)
   decanoyl-CoA + O2 => pmet_HMR_3090  (peroxisome)
   Genes: ACOX3 or ACOX1

68. (No1) (HMR_3090No1)
   0.00018155 prot_O15254 [extracellular] + pmet_HMR_3090 [peroxisome] => (2E)-decenoyl-CoA [peroxisome] + H2O2 [peroxisome]
   Genes: ACOX3

69. (arm) (arm_HMR_3091)
   (2E)-decenoyl-CoA + H2O => pmet_HMR_3091  (peroxisome)
   Genes: HADHA or EHHADH or ECI1 or ECI2

70. (No1) (HMR_3091No1)
   2.3837e-06 prot_P40939 [extracellular] + pmet_HMR_3091 [peroxisome] => (S)-hydroxydecanoyl-CoA [peroxisome]
   Genes: HADHA

71. (arm) (arm_HMR_3092)
   (S)-hydroxydecanoyl-CoA + NAD+ => pmet_HMR_3092  (peroxisome)
   Genes: ACAA1 or EHHADH or HSD17B4

72. (No1) (HMR_3092No1)
   1.8769e-05 prot_P09110 [extracellular] + pmet_HMR_3092 [peroxisome] => 3-oxodecanoyl-CoA [peroxisome] + H+ [peroxisome] + NADH [peroxisome]
   Genes: ACAA1

73. (arm) (arm_HMR_3093)
   3-oxodecanoyl-CoA + CoA => pmet_HMR_3093  (peroxisome)
   Genes: ACAA1 or MYO5B

74. (No1) (HMR_3093No1)
   1.8769e-05 prot_P09110 [extracellular] + pmet_HMR_3093 [peroxisome] => acetyl-CoA [peroxisome] + octanoyl-CoA [peroxisome]
   Genes: ACAA1

75. (arm) (arm_HMR_3094)
   O2 + octanoyl-CoA => pmet_HMR_3094  (peroxisome)
   Genes: ACOX3 or ACOX1

76. (No1) (HMR_3094No1)
   8.0051e-05 prot_O15254 [extracellular] + pmet_HMR_3094 [peroxisome] => (2E)-octenoyl-CoA [peroxisome] + H2O2 [peroxisome]
   Genes: ACOX3

77. (arm) (arm_HMR_3095)
   (2E)-octenoyl-CoA + H2O => pmet_HMR_3095  (peroxisome)
   Genes: HADHA or EHHADH or ECI1 or ECI2

78. (No1) (HMR_3095No1)
   2.3837e-06 prot_P40939 [extracellular] + pmet_HMR_3095 [peroxisome] => (S)-hydroxyoctanoyl-CoA [peroxisome]
   Genes: HADHA

79. (arm) (arm_HMR_3096)
   (S)-hydroxyoctanoyl-CoA + NAD+ => pmet_HMR_3096  (peroxisome)
   Genes: ACAA1 or EHHADH or HSD17B4

80. (No1) (HMR_3096No1)
   1.8769e-05 prot_P09110 [extracellular] + pmet_HMR_3096 [peroxisome] => 3-oxooctanoyl-CoA [peroxisome] + H+ [peroxisome] + NADH [peroxisome]
   Genes: ACAA1

81. (arm) (arm_HMR_3097)
   3-oxooctanoyl-CoA + CoA => pmet_HMR_3097  (peroxisome)
   Genes: ACAA1 or MYO5B

82. (No1) (HMR_3097No1)
   1.8769e-05 prot_P09110 [extracellular] + pmet_HMR_3097 [peroxisome] => acetyl-CoA [peroxisome] + hexanoyl-CoA [peroxisome]
   Genes: ACAA1

83. (arm) (arm_HMR_3098)
   hexanoyl-CoA + O2 => pmet_HMR_3098  (peroxisome)
   Genes: ACOX3 or ACOX1

84. (No1) (HMR_3098No1)
   0.0031211 prot_O15254 [extracellular] + pmet_HMR_3098 [peroxisome] => (2E)-hexenoyl-CoA [peroxisome] + H2O2 [peroxisome]
   Genes: ACOX3

85. (arm) (arm_HMR_3099)
   (2E)-hexenoyl-CoA + H2O => pmet_HMR_3099  (peroxisome)
   Genes: HADHA or EHHADH or ECI1 or ECI2

86. (No1) (HMR_3099No1)
   2.3837e-06 prot_P40939 [extracellular] + pmet_HMR_3099 [peroxisome] => (S)-hydroxyhexanoyl-CoA [peroxisome]
   Genes: HADHA

87. (arm) (arm_HMR_3100)
   (S)-hydroxyhexanoyl-CoA + NAD+ => pmet_HMR_3100  (peroxisome)
   Genes: ACAA1 or EHHADH or HSD17B4

88. (No1) (HMR_3100No1)
   1.8769e-05 prot_P09110 [extracellular] + pmet_HMR_3100 [peroxisome] => 3-oxohexanoyl-CoA [peroxisome] + H+ [peroxisome] + NADH [peroxisome]
   Genes: ACAA1

89. (arm) (arm_HMR_3101)
   3-oxohexanoyl-CoA + CoA => pmet_HMR_3101  (peroxisome)
   Genes: ACAA1 or MYO5B

90. (No1) (HMR_3101No1)
   1.8769e-05 prot_P09110 [extracellular] + pmet_HMR_3101 [peroxisome] => acetyl-CoA [peroxisome] + butyryl-CoA [peroxisome]
   Genes: ACAA1

91. (arm) (arm_HMR_3102)
   butyryl-CoA + O2 => pmet_HMR_3102  (peroxisome)
   Genes: ACOX3 or ACOX1

92. (No1) (HMR_3102No1)
   0.0012346 prot_O15254 [extracellular] + pmet_HMR_3102 [peroxisome] => crotonyl-CoA [peroxisome] + H2O2 [peroxisome]
   Genes: ACOX3

93. (arm) (arm_HMR_3103)
   crotonyl-CoA + H2O => pmet_HMR_3103  (peroxisome)
   Genes: HADHA or EHHADH or ECI1 or ECI2

94. (No1) (HMR_3103No1)
   4.9017e-08 prot_P40939 [extracellular] + pmet_HMR_3103 [peroxisome] => (S)-3-hydroxybutyryl-CoA [peroxisome]
   Genes: HADHA

95. (arm) (arm_HMR_3104)
   (S)-3-hydroxybutyryl-CoA + NAD+ => pmet_HMR_3104  (peroxisome)
   Genes: ACAA1 or EHHADH or HSD17B4

96. (No1) (HMR_3104No1)
   1.8769e-05 prot_P09110 [extracellular] + pmet_HMR_3104 [peroxisome] => acetoacetyl-CoA [peroxisome] + H+ [peroxisome] + NADH [peroxisome]
   Genes: ACAA1

97. (No2) (HMR_3104No2)
   1.5288e-07 prot_Q08426 [extracellular] + pmet_HMR_3104 [peroxisome] => acetoacetyl-CoA [peroxisome] + H+ [peroxisome] + NADH [peroxisome]
   Genes: EHHADH

98. (No3) (HMR_3104No3)
   1.4172e-06 prot_P51659 [extracellular] + pmet_HMR_3104 [peroxisome] => acetoacetyl-CoA [peroxisome] + H+ [peroxisome] + NADH [peroxisome]
   Genes: HSD17B4

99. (No2) (HMR_3103No2)
   4.9017e-08 prot_Q08426 [extracellular] + pmet_HMR_3103 [peroxisome] => (S)-3-hydroxybutyryl-CoA [peroxisome]
   Genes: EHHADH

100. (No3) (HMR_3103No3)
   1.0175e-05 prot_P42126 [extracellular] + pmet_HMR_3103 [peroxisome] => (S)-3-hydroxybutyryl-CoA [peroxisome]
   Genes: ECI1

101. (No4) (HMR_3103No4)
   1.0175e-05 prot_O75521 [extracellular] + pmet_HMR_3103 [peroxisome] => (S)-3-hydroxybutyryl-CoA [peroxisome]
   Genes: ECI2

102. (No2) (HMR_3102No2)
   0.0012346 prot_Q15067 [extracellular] + pmet_HMR_3102 [peroxisome] => crotonyl-CoA [peroxisome] + H2O2 [peroxisome]
   Genes: ACOX1

103. (No2) (HMR_3101No2)
   1.8769e-05 prot_Q9ULV0 [extracellular] + pmet_HMR_3101 [peroxisome] => acetyl-CoA [peroxisome] + butyryl-CoA [peroxisome]
   Genes: MYO5B

104. (No2) (HMR_3100No2)
   1.5288e-07 prot_Q08426 [extracellular] + pmet_HMR_3100 [peroxisome] => 3-oxohexanoyl-CoA [peroxisome] + H+ [peroxisome] + NADH [peroxisome]
   Genes: EHHADH

105. (No3) (HMR_3100No3)
   1.4172e-06 prot_P51659 [extracellular] + pmet_HMR_3100 [peroxisome] => 3-oxohexanoyl-CoA [peroxisome] + H+ [peroxisome] + NADH [peroxisome]
   Genes: HSD17B4

106. (No2) (HMR_3099No2)
   1.5288e-07 prot_Q08426 [extracellular] + pmet_HMR_3099 [peroxisome] => (S)-hydroxyhexanoyl-CoA [peroxisome]
   Genes: EHHADH

107. (No3) (HMR_3099No3)
   1.0175e-05 prot_P42126 [extracellular] + pmet_HMR_3099 [peroxisome] => (S)-hydroxyhexanoyl-CoA [peroxisome]
   Genes: ECI1

108. (No4) (HMR_3099No4)
   1.0175e-05 prot_O75521 [extracellular] + pmet_HMR_3099 [peroxisome] => (S)-hydroxyhexanoyl-CoA [peroxisome]
   Genes: ECI2

109. (No2) (HMR_3098No2)
   0.0031211 prot_Q15067 [extracellular] + pmet_HMR_3098 [peroxisome] => (2E)-hexenoyl-CoA [peroxisome] + H2O2 [peroxisome]
   Genes: ACOX1

110. (No2) (HMR_3097No2)
   1.8769e-05 prot_Q9ULV0 [extracellular] + pmet_HMR_3097 [peroxisome] => acetyl-CoA [peroxisome] + hexanoyl-CoA [peroxisome]
   Genes: MYO5B

111. (No2) (HMR_3096No2)
   1.5288e-07 prot_Q08426 [extracellular] + pmet_HMR_3096 [peroxisome] => 3-oxooctanoyl-CoA [peroxisome] + H+ [peroxisome] + NADH [peroxisome]
   Genes: EHHADH

112. (No3) (HMR_3096No3)
   1.4172e-06 prot_P51659 [extracellular] + pmet_HMR_3096 [peroxisome] => 3-oxooctanoyl-CoA [peroxisome] + H+ [peroxisome] + NADH [peroxisome]
   Genes: HSD17B4

113. (No2) (HMR_3095No2)
   1.5288e-07 prot_Q08426 [extracellular] + pmet_HMR_3095 [peroxisome] => (S)-hydroxyoctanoyl-CoA [peroxisome]
   Genes: EHHADH

114. (No3) (HMR_3095No3)
   1.0175e-05 prot_P42126 [extracellular] + pmet_HMR_3095 [peroxisome] => (S)-hydroxyoctanoyl-CoA [peroxisome]
   Genes: ECI1

115. (No4) (HMR_3095No4)
   1.0175e-05 prot_O75521 [extracellular] + pmet_HMR_3095 [peroxisome] => (S)-hydroxyoctanoyl-CoA [peroxisome]
   Genes: ECI2

116. (No2) (HMR_3094No2)
   8.0051e-05 prot_Q15067 [extracellular] + pmet_HMR_3094 [peroxisome] => (2E)-octenoyl-CoA [peroxisome] + H2O2 [peroxisome]
   Genes: ACOX1

117. (No2) (HMR_3093No2)
   1.8769e-05 prot_Q9ULV0 [extracellular] + pmet_HMR_3093 [peroxisome] => acetyl-CoA [peroxisome] + octanoyl-CoA [peroxisome]
   Genes: MYO5B

118. (No2) (HMR_3092No2)
   1.5288e-07 prot_Q08426 [extracellular] + pmet_HMR_3092 [peroxisome] => 3-oxodecanoyl-CoA [peroxisome] + H+ [peroxisome] + NADH [peroxisome]
   Genes: EHHADH

119. (No3) (HMR_3092No3)
   1.4172e-06 prot_P51659 [extracellular] + pmet_HMR_3092 [peroxisome] => 3-oxodecanoyl-CoA [peroxisome] + H+ [peroxisome] + NADH [peroxisome]
   Genes: HSD17B4

120. (No2) (HMR_3091No2)
   1.5288e-07 prot_Q08426 [extracellular] + pmet_HMR_3091 [peroxisome] => (S)-hydroxydecanoyl-CoA [peroxisome]
   Genes: EHHADH

121. (No3) (HMR_3091No3)
   1.0175e-05 prot_P42126 [extracellular] + pmet_HMR_3091 [peroxisome] => (S)-hydroxydecanoyl-CoA [peroxisome]
   Genes: ECI1

122. (No4) (HMR_3091No4)
   1.0175e-05 prot_O75521 [extracellular] + pmet_HMR_3091 [peroxisome] => (S)-hydroxydecanoyl-CoA [peroxisome]
   Genes: ECI2

123. (No2) (HMR_3090No2)
   0.00018155 prot_Q15067 [extracellular] + pmet_HMR_3090 [peroxisome] => (2E)-decenoyl-CoA [peroxisome] + H2O2 [peroxisome]
   Genes: ACOX1

124. (No2) (HMR_3089No2)
   1.8769e-05 prot_Q9ULV0 [extracellular] + pmet_HMR_3089 [peroxisome] => acetyl-CoA [peroxisome] + decanoyl-CoA [peroxisome]
   Genes: MYO5B

125. (No2) (HMR_3088No2)
   1.5288e-07 prot_Q08426 [extracellular] + pmet_HMR_3088 [peroxisome] => 3-oxododecanoyl-CoA [peroxisome] + H+ [peroxisome] + NADH [peroxisome]
   Genes: EHHADH

126. (No3) (HMR_3088No3)
   1.4172e-06 prot_P51659 [extracellular] + pmet_HMR_3088 [peroxisome] => 3-oxododecanoyl-CoA [peroxisome] + H+ [peroxisome] + NADH [peroxisome]
   Genes: HSD17B4

127. (No2) (HMR_3087No2)
   1.5288e-07 prot_Q08426 [extracellular] + pmet_HMR_3087 [peroxisome] => (S)-3-hydroxydodecanoyl-CoA [peroxisome]
   Genes: EHHADH

128. (No3) (HMR_3087No3)
   1.0175e-05 prot_P42126 [extracellular] + pmet_HMR_3087 [peroxisome] => (S)-3-hydroxydodecanoyl-CoA [peroxisome]
   Genes: ECI1

129. (No4) (HMR_3087No4)
   1.0175e-05 prot_O75521 [extracellular] + pmet_HMR_3087 [peroxisome] => (S)-3-hydroxydodecanoyl-CoA [peroxisome]
   Genes: ECI2

130. (No2) (HMR_3086No2)
   12.8601 prot_Q15067 [extracellular] + pmet_HMR_3086 [peroxisome] => (2E)-dodecenoyl-CoA [peroxisome] + H2O2 [peroxisome]
   Genes: ACOX1

131. (No2) (HMR_3085No2)
   1.8769e-05 prot_Q9ULV0 [extracellular] + pmet_HMR_3085 [peroxisome] => acetyl-CoA [peroxisome] + lauroyl-CoA [peroxisome]
   Genes: MYO5B

132. (No2) (HMR_3084No2)
   1.5288e-07 prot_Q08426 [extracellular] + pmet_HMR_3084 [peroxisome] => 3-oxotetradecanoyl-CoA [peroxisome] + H+ [peroxisome] + NADH [peroxisome]
   Genes: EHHADH

133. (No3) (HMR_3084No3)
   1.4172e-06 prot_P51659 [extracellular] + pmet_HMR_3084 [peroxisome] => 3-oxotetradecanoyl-CoA [peroxisome] + H+ [peroxisome] + NADH [peroxisome]
   Genes: HSD17B4

134. (No2) (HMR_3083No2)
   1.5288e-07 prot_Q08426 [extracellular] + pmet_HMR_3083 [peroxisome] => (S)-3-hydroxytetradecanoyl-CoA [peroxisome]
   Genes: EHHADH

135. (No3) (HMR_3083No3)
   1.0175e-05 prot_P42126 [extracellular] + pmet_HMR_3083 [peroxisome] => (S)-3-hydroxytetradecanoyl-CoA [peroxisome]
   Genes: ECI1

136. (No4) (HMR_3083No4)
   1.0175e-05 prot_O75521 [extracellular] + pmet_HMR_3083 [peroxisome] => (S)-3-hydroxytetradecanoyl-CoA [peroxisome]
   Genes: ECI2

137. (No2) (HMR_3082No2)
   12.8601 prot_Q15067 [extracellular] + pmet_HMR_3082 [peroxisome] => (2E)-tetradecenoyl-CoA [peroxisome] + H2O2 [peroxisome]
   Genes: ACOX1

138. (No2) (HMR_3081No2)
   1.8769e-05 prot_Q9ULV0 [extracellular] + pmet_HMR_3081 [peroxisome] => acetyl-CoA [peroxisome] + myristoyl-CoA [peroxisome]
   Genes: MYO5B

139. (No2) (HMR_3080No2)
   1.5288e-07 prot_Q08426 [extracellular] + pmet_HMR_3080 [peroxisome] => 3-oxopalmitoyl-CoA [peroxisome] + H+ [peroxisome] + NADH [peroxisome]
   Genes: EHHADH

140. (No3) (HMR_3080No3)
   1.4172e-06 prot_P51659 [extracellular] + pmet_HMR_3080 [peroxisome] => 3-oxopalmitoyl-CoA [peroxisome] + H+ [peroxisome] + NADH [peroxisome]
   Genes: HSD17B4

141. (No2) (HMR_3079No2)
   1.5288e-07 prot_Q08426 [extracellular] + pmet_HMR_3079 [peroxisome] => (S)-3-hydroxyhexadecanoyl-CoA [peroxisome]
   Genes: EHHADH

142. (No3) (HMR_3079No3)
   1.0175e-05 prot_P42126 [extracellular] + pmet_HMR_3079 [peroxisome] => (S)-3-hydroxyhexadecanoyl-CoA [peroxisome]
   Genes: ECI1

143. (No4) (HMR_3079No4)
   1.0175e-05 prot_O75521 [extracellular] + pmet_HMR_3079 [peroxisome] => (S)-3-hydroxyhexadecanoyl-CoA [peroxisome]
   Genes: ECI2

144. (No2) (HMR_3078No2)
   3.5613e-06 prot_Q15067 [extracellular] + pmet_HMR_3078 [peroxisome] => (2E)-hexadecenoyl-CoA [peroxisome] + H2O2 [peroxisome]
   Genes: ACOX1

145. (No2) (HMR_3077No2)
   1.8769e-05 prot_Q9ULV0 [extracellular] + pmet_HMR_3077 [peroxisome] => acetyl-CoA [peroxisome] + palmitoyl-CoA [peroxisome]
   Genes: MYO5B

146. (No2) (HMR_3076No2)
   1.5288e-07 prot_Q08426 [extracellular] + pmet_HMR_3076 [peroxisome] => 3-oxooctadecanoyl-CoA [peroxisome] + H+ [peroxisome] + NADH [peroxisome]
   Genes: EHHADH

147. (No3) (HMR_3076No3)
   1.4172e-06 prot_P51659 [extracellular] + pmet_HMR_3076 [peroxisome] => 3-oxooctadecanoyl-CoA [peroxisome] + H+ [peroxisome] + NADH [peroxisome]
   Genes: HSD17B4

148. (No2) (HMR_3075No2)
   1.5288e-07 prot_Q08426 [extracellular] + pmet_HMR_3075 [peroxisome] => 3-hydroxyoctadecanoyl-CoA [peroxisome]
   Genes: EHHADH

149. (No3) (HMR_3075No3)
   1.0175e-05 prot_P42126 [extracellular] + pmet_HMR_3075 [peroxisome] => 3-hydroxyoctadecanoyl-CoA [peroxisome]
   Genes: ECI1

150. (No4) (HMR_3075No4)
   1.0175e-05 prot_O75521 [extracellular] + pmet_HMR_3075 [peroxisome] => 3-hydroxyoctadecanoyl-CoA [peroxisome]
   Genes: ECI2

151. (No2) (HMR_3074No2)
   12.8601 prot_Q15067 [extracellular] + pmet_HMR_3074 [peroxisome] => (2E)-octadecenoyl-CoA [peroxisome] + H2O2 [peroxisome]
   Genes: ACOX1

152. (No2) (HMR_3073No2)
   1.8769e-05 prot_Q9ULV0 [extracellular] + pmet_HMR_3073 [peroxisome] => acetyl-CoA [peroxisome] + stearoyl-CoA [peroxisome]
   Genes: MYO5B

153. (No2) (HMR_3072No2)
   1.5288e-07 prot_Q08426 [extracellular] + pmet_HMR_3072 [peroxisome] => 3-oxoeicosanoyl-CoA [peroxisome] + H+ [peroxisome] + NADH [peroxisome]
   Genes: EHHADH

154. (No3) (HMR_3072No3)
   1.4172e-06 prot_P51659 [extracellular] + pmet_HMR_3072 [peroxisome] => 3-oxoeicosanoyl-CoA [peroxisome] + H+ [peroxisome] + NADH [peroxisome]
   Genes: HSD17B4

155. (No2) (HMR_3071No2)
   1.5288e-07 prot_Q08426 [extracellular] + pmet_HMR_3071 [peroxisome] => 3-hydroxyeicosanoyl-CoA [peroxisome]
   Genes: EHHADH

156. (No3) (HMR_3071No3)
   1.0175e-05 prot_P42126 [extracellular] + pmet_HMR_3071 [peroxisome] => 3-hydroxyeicosanoyl-CoA [peroxisome]
   Genes: ECI1

157. (No4) (HMR_3071No4)
   1.0175e-05 prot_O75521 [extracellular] + pmet_HMR_3071 [peroxisome] => 3-hydroxyeicosanoyl-CoA [peroxisome]
   Genes: ECI2

158. (No2) (HMR_3070No2)
   12.8601 prot_Q15067 [extracellular] + pmet_HMR_3070 [peroxisome] => (2E)-eicosenoyl-CoA [peroxisome] + H2O2 [peroxisome]
   Genes: ACOX1

159. (No2) (HMR_3069No2)
   1.8769e-05 prot_Q9ULV0 [extracellular] + pmet_HMR_3069 [peroxisome] => acetyl-CoA [peroxisome] + eicosanoyl-CoA [peroxisome]
   Genes: MYO5B

160. (No2) (HMR_3068No2)
   1.5288e-07 prot_Q08426 [extracellular] + pmet_HMR_3068 [peroxisome] => 3-oxodocosanoyl-CoA [peroxisome] + H+ [peroxisome] + NADH [peroxisome]
   Genes: EHHADH

161. (No3) (HMR_3068No3)
   1.4172e-06 prot_P51659 [extracellular] + pmet_HMR_3068 [peroxisome] => 3-oxodocosanoyl-CoA [peroxisome] + H+ [peroxisome] + NADH [peroxisome]
   Genes: HSD17B4

162. (No2) (HMR_3067No2)
   1.5288e-07 prot_Q08426 [extracellular] + pmet_HMR_3067 [peroxisome] => 3-hydroxydocosanoyl-CoA [peroxisome]
   Genes: EHHADH

163. (No3) (HMR_3067No3)
   1.0175e-05 prot_P42126 [extracellular] + pmet_HMR_3067 [peroxisome] => 3-hydroxydocosanoyl-CoA [peroxisome]
   Genes: ECI1

164. (No4) (HMR_3067No4)
   1.0175e-05 prot_O75521 [extracellular] + pmet_HMR_3067 [peroxisome] => 3-hydroxydocosanoyl-CoA [peroxisome]
   Genes: ECI2

165. (No2) (HMR_3066No2)
   12.8601 prot_Q15067 [extracellular] + pmet_HMR_3066 [peroxisome] => (2E)-docosenoyl-CoA [peroxisome] + H2O2 [peroxisome]
   Genes: ACOX1

166. (No2) (HMR_3065No2)
   1.8769e-05 prot_Q9ULV0 [extracellular] + pmet_HMR_3065 [peroxisome] => acetyl-CoA [peroxisome] + docosanoyl-CoA [peroxisome]
   Genes: MYO5B

167. (No2) (HMR_3064No2)
   1.5288e-07 prot_Q08426 [extracellular] + pmet_HMR_3064 [peroxisome] => 3-oxotetracosanoyl-CoA [peroxisome] + H+ [peroxisome] + NADH [peroxisome]
   Genes: EHHADH

168. (No3) (HMR_3064No3)
   1.4172e-06 prot_P51659 [extracellular] + pmet_HMR_3064 [peroxisome] => 3-oxotetracosanoyl-CoA [peroxisome] + H+ [peroxisome] + NADH [peroxisome]
   Genes: HSD17B4

169. (No2) (HMR_3063No2)
   1.5288e-07 prot_Q08426 [extracellular] + pmet_HMR_3063 [peroxisome] => 3-hydroxytetracosanoyl-CoA [peroxisome]
   Genes: EHHADH

170. (No3) (HMR_3063No3)
   1.0175e-05 prot_P42126 [extracellular] + pmet_HMR_3063 [peroxisome] => 3-hydroxytetracosanoyl-CoA [peroxisome]
   Genes: ECI1

171. (No4) (HMR_3063No4)
   1.0175e-05 prot_O75521 [extracellular] + pmet_HMR_3063 [peroxisome] => 3-hydroxytetracosanoyl-CoA [peroxisome]
   Genes: ECI2

172. (No2) (HMR_3062No2)
   12.8601 prot_Q15067 [extracellular] + pmet_HMR_3062 [peroxisome] => (2E)-tetracosenoyl-CoA [peroxisome] + H2O2 [peroxisome]
   Genes: ACOX1

173. (No2) (HMR_3060No2)
   1.8769e-05 prot_Q9ULV0 [extracellular] + pmet_HMR_3060 [peroxisome] => acetyl-CoA [peroxisome] + tetracosanoyl-CoA [peroxisome]
   Genes: MYO5B

174. (No2) (HMR_3059No2)
   1.5288e-07 prot_Q08426 [extracellular] + pmet_HMR_3059 [peroxisome] => 3-oxohexacosanoyl-CoA [peroxisome] + H+ [peroxisome] + NADH [peroxisome]
   Genes: EHHADH

175. (No3) (HMR_3059No3)
   1.4172e-06 prot_P51659 [extracellular] + pmet_HMR_3059 [peroxisome] => 3-oxohexacosanoyl-CoA [peroxisome] + H+ [peroxisome] + NADH [peroxisome]
   Genes: HSD17B4

176. (No2) (HMR_3058No2)
   1.5288e-07 prot_Q08426 [extracellular] + pmet_HMR_3058 [peroxisome] => 3-hydroxyhexacosanoyl-CoA [peroxisome]
   Genes: EHHADH

177. (No3) (HMR_3058No3)
   1.0175e-05 prot_P42126 [extracellular] + pmet_HMR_3058 [peroxisome] => 3-hydroxyhexacosanoyl-CoA [peroxisome]
   Genes: ECI1

178. (No4) (HMR_3058No4)
   1.0175e-05 prot_O75521 [extracellular] + pmet_HMR_3058 [peroxisome] => 3-hydroxyhexacosanoyl-CoA [peroxisome]
   Genes: ECI2

179. (No2) (HMR_3057No2)
   12.8601 prot_Q15067 [extracellular] + pmet_HMR_3057 [peroxisome] => (2E)-hexacosenoyl-CoA [peroxisome] + H2O2 [peroxisome]
   Genes: ACOX1